Model Exported from COBRA Toolbox (Ampholyt/ppa-yli-comparison): genome-scale metabolic model of an organism or community that the file does not name
File Ppa_iMT1026_Chan2017.xml in the GitHub repository Ampholyt/ppa-yli-comparison.

The model has 2221 reactions, 1709 metabolites and 0 genes. Metabolites by compartment: cytoplasm 905, mitochondrion 341, extracellular 175, peroxisome 114, endoplasmic_reticulum 72, nucleus 40, vacuole 33, Golgi 28, unknownCompartment4 1.

Subsystems (reactions, genes):
- Exchange reaction: 175, 0
- Transport, Extracellular: 171, 0
- Nucleotide Metabolism: 158, 0
- Transport, Mitochondrial: 153, 0
- Fatty Acid Biosynthesis: 147, 0
- Sphingolipid Metabolism: 121, 0
- Fatty Acid Degradation: 68, 0
- Tyrosine, Tryptophan, and Phenylalanine Metabolism: 61, 0
- Phospholipid Metabolism: 60, 0
- Transport, Peroxisomal: 55, 0
- tRNA charging: 55, 0
- Sterol Metabolism: 53, 0
- Valine, Leucine, and Isoleucine Metabolism: 50, 0
- Transport, ER: 39, 0
- Inositol phosphate Metabolism: 36, 0
- Folate Metabolism: 36, 0
- Arginine and Proline Metabolism: 34, 0
- Pyruvate Metabolism: 34, 0
- Transport, Nuclear: 33, 0
- N-Glycan Metabolism: 31, 0
- group1: 31, 0
- Transport, Vacuolar: 31, 0
- Threonine and Lysine Metabolism: 30, 0
- Glycine and Serine Metabolism: 25, 0
- Other Amino Acid Metabolism: 24, 0
- Citric Acid Cycle: 24, 0
- Glycolysis/Gluconeogenesis: 23, 0
- Methionine Metabolism: 22, 0
- NAD Biosynthesis: 21, 0
- Oxidative Phosphorylation: 20, 0
- Complex Alcohol Metabolism: 20, 0
- Histidine Metabolism: 19, 0
- Thiamine Metabolism: 18, 0
- Vitamin and cofactor biosynthesis: 17, 0
- Quinone Biosynthesis: 17, 0
- Cysteine Metabolism: 16, 0
- Glutamate Metabolism: 15, 0
- Pantothenate and CoA Biosynthesis: 15, 0
- Porphyrin and Chlorophyll Metabolism: 15, 0
- Pyridoxine Metabolism: 14, 0
- Biomass Composition: 14, 0
- Riboflavin Metabolism: 14, 0
- Glycerolipid Metabolism: 14, 0
- Transport, Golgi Apparatus: 13, 0
- Carbohydrate Metabolism: 13, 0
- Alanine and Aspartate Metabolism: 12, 0
- Sugar alcohol and other sugar Metabolism: 11, 0
- Pentose Phosphate Pathway: 11, 0
- Glycosylphosphatidylinositol(GPI)-anchor biosynthesis: 11, 0
- Other: 10, 0
- Amino sugar and nucleotide sugar Metabolism: 10, 0
- Fructose and Mannose Metabolism: 9, 0
- Methanol Metabolism: 9, 0
- Biomass composition: 8, 0
- Recombinant protein production: 8, 0
- Propanoate Metabolism: 6, 0
- Pantothenate and CoA biosynthesis: 6, 0
- Alternate Carbon Metabolism: 6, 0
- Arginine and proline Metabolism: 6, 0
- Glyoxylate and dicarboxylate Metabolism: 6, 0
- Lipoic acid Metabolism: 6, 0
- Galactose Metabolism: 5, 0
- Pentose phosphate pathway: 5, 0
- Arabinose Metabolism: 4, 0
- Polyphosphate Metabolism: 3, 0
- Glycosylation pathway: 3, 0
- Fructose and mannose Metabolism: 3, 0
- Glutamine Metabolism: 3, 0
- Asparagine Metabolism: 2, 0
- Nitrogen Metabolism: 2, 0
- Pantothenate and COA Biosynthesis: 1, 0

Biomass reaction Biomass composition (g/g): 71.98 H2O + 71.98 ATP + 0.062 Lipids + 0.37 Protein + 0.369 Carbohydrates + 0.066 RNA + 0.0013 DNA + Cofactors and small molecules => 71.98 H+ + 71.98 Phosphate + 71.98 ADP + Biomass

Biomass reaction Biomass composition 80:20 (g/g): 104.7 H2O + 104.7 ATP + 0.088 Lipids + 0.349 Protein + 0.359 Carbohydrates + 0.05 RNA + 0.001 DNA + Cofactors and small molecules => 104.7 H+ + 104.7 Phosphate + 104.7 ADP + Biomass